One subsystem of Mada106 (Talon-Jost/SynCom), a genome-scale metabolic model of an organism or community that the file does not name: 9 reactions and 2 genes.

reaction | equation | compartment | EC | gene rule | PMID
thymidine:phosphate deoxy-alpha-D-ribosyltransferase | Phosphate + Thymidine <-> Thymine + deoxyribose-1-phosphate | cytosol | 2.4.2.2, 2.4.2.4 | gnl_DSMZ_unitig_0_quiver_consensus_2350440_2349277 | -
Deoxyguanosine:orthophosphate ribosyltransferase | Phosphate + Deoxyguanosine <-> Guanine + deoxyribose-1-phosphate | cytosol | 2.4.2.2, 2.4.2.4 | gnl_DSMZ_unitig_0_quiver_consensus_2342958_2343749 or gnl_DSMZ_unitig_0_quiver_consensus_2350440_2349277 | -
deoxyuridine:orthophosphate 2-deoxy-D-ribosyltransferase | Phosphate + Deoxyuridine <-> Uracil + deoxyribose-1-phosphate | cytosol | 2.4.2.2, 2.4.2.4 | gnl_DSMZ_unitig_0_quiver_consensus_2342958_2343749 or gnl_DSMZ_unitig_0_quiver_consensus_2350440_2349277 | -
Uridine:phosphate alpha-D-ribosyltransferase | Phosphate + Uridine <-> Uracil + Ribose 1-phosphate | cytosol | 2.4.2.2, 2.4.2.3 | gnl_DSMZ_unitig_0_quiver_consensus_2350440_2349277 | -
Cytidine:orthophosphate alpha-D-ribosyltransferase | Phosphate + Cytidine <-> Ribose 1-phosphate + Cytosine | cytosol | 2.4.2.3, 2.4.2.2 | gnl_DSMZ_unitig_0_quiver_consensus_2350440_2349277 | -
Deoxyinosine:orthophosphate ribosyltransferase | Phosphate + Deoxyinosine <-> HYXN + deoxyribose-1-phosphate | cytosol | 2.4.2.2, 2.4.2.4 | gnl_DSMZ_unitig_0_quiver_consensus_2342958_2343749 or gnl_DSMZ_unitig_0_quiver_consensus_2350440_2349277 | -
5-fluorodeoxyuridine:phosphate deoxy-alpha-D-ribosyltransferase | deoxyribose-1-phosphate + 5-FU <-> Phosphate + Floxuridine | cytosol | 2.4.2.2, 2.4.2.4 | gnl_DSMZ_unitig_0_quiver_consensus_2350440_2349277 | -
Pyrimidine-nucleoside:orthophosphate alpha-D-ribosyltransferase | Phosphate + N-D-Ribosylpyrimidine -> H+ + Ribose 1-phosphate + Pyrimidine | cytosol | 2.4.2.3, 2.4.2.2 | gnl_DSMZ_unitig_0_quiver_consensus_2350440_2349277 | -
5'-deoxy-5-fluorouridine:phosphate deoxy-alpha-D-ribosyltransferase | Phosphate + Doxifluridine <-> 5-FU + 5-Deoxyribose-1-phosphate | cytosol | 2.4.2.2, 2.4.2.4 | gnl_DSMZ_unitig_0_quiver_consensus_2350440_2349277 | -

Subsystem: pyrimidine deoxyribonucleosides degradation